# Cardiolipin Biosynthesis CL(18:2(9Z,12Z)/18:0/16:0/20:5(5Z,8Z,11Z,14Z,17Z)) (PW300626)

Organism: Mus musculus
Category: Metabolic
Propagated by homology from PW218918

## Description
Cardiolipin (CL) is an important component of the inner mitochondrial membrane where it constitutes about 20% of the total lipid composition. It is essential for the optimal function of numerous enzymes that are involved in mitochondrial energy metabolism (Wikipedia). Cardiolipin biosynthesis occurs mainly in the mitochondria, but there also exists an alternative synthesis route for CDP-diacylglycerol that takes place in the endoplasmic reticulum. This second route may supplement this pathway. All membrane-localized enzymes are coloured dark green in the image. First, dihydroxyacetone phosphate (or glycerone phosphate) from glycolysis is used by the cytosolic enzyme glycerol-3-phosphate dehydrogenase [NAD(+)] to synthesize sn-glycerol 3-phosphate. Second, the mitochondrial outer membrane enzyme glycerol-3-phosphate acyltransferase esterifies an acyl-group to the sn-1 position of sn-glycerol 3-phosphate to form 1-acyl-sn-glycerol 3-phosphate (lysophosphatidic acid or LPA). Third, the enzyme 1-acyl-sn-glycerol-3-phosphate acyltransferase converts LPA into phosphatidic acid (PA or 1,2-diacyl-sn-glycerol 3-phosphate) by esterifying an acyl-group to the sn-2 position of the glycerol backbone. PA is then transferred to the inner mitochondrial membrane to continue cardiolipin synthesis. Fourth, magnesium-dependent phosphatidate cytidylyltransferase catalyzes the conversion of PA into CDP-diacylglycerol. Fifth, CDP-diacylglycerol--glycerol-3-phosphate 3-phosphatidyltransferase synthesizes phosphatidylglycerophosphate (PGP). Sixth, phosphatidylglycerophosphatase and protein-tyrosine phosphatase dephosphorylates PGP to form phosphatidylglycerol (PG). Last, cardiolipin synthase catalyzes the synthesis of cardiolipin by transferring a phosphatidyl group from a second CDP-diacylglycerol to PG. It requires a divalent metal cation cofactor.

## Reactions among these elements
1. Dihydroxyacetone phosphate + NADH => Glycerol 3-phosphate + NAD; catalysed by Glycerol-3-phosphate dehydrogenase [NAD(+)], cytoplasmic (Gpd1)
2. Linoleoyl-CoA + Glycerol 3-phosphate => Coenzyme A + LysoPA(18:2(9Z,12Z)/0:0); catalysed by Glycerol-3-phosphate acyltransferase (Gpam), glycerol-3-phosphate acyltransferase
3. LysoPA(18:2(9Z,12Z)/0:0) + Stearoyl-CoA => PA(18:2(9Z,12Z)/18:0) + Coenzyme A; catalysed by 1-Acyl-sn-glycerol-3-phosphate acyltransferase epsilon (Agpat5)
4. Cytidine triphosphate + PA(18:2(9Z,12Z)/18:0) => Pyrophosphate + CDP-DG(18:2(9Z,12Z)/18:0); catalysed by Phosphatidate cytidylyltransferase 2 (Cds2)
5. CDP-DG(18:2(9Z,12Z)/18:0) + Glycerol 3-phosphate => PGP(18:2(9Z,12Z)/18:0) + Cytidine monophosphate; catalysed by CDP-diacylglycerol--glycerol-3-phosphate 3-phosphatidyltransferase, mitochondrial (Pgs1)

## Proteins
Glycerol-3-phosphate dehydrogenase [NAD(+)], cytoplasmic (Gpd1, P13707); Glycerol-3-phosphate dehydrogenase [NAD(+)], cytoplasmic (Gpd1, Q5DTS5); 1-Acyl-sn-glycerol-3-phosphate acyltransferase epsilon (Agpat5, Q9D1E8); 1-acyl-sn-glycerol-3-phosphate acyltransferase epsilon (Agpat5, Q8CGN6); Phosphatidate cytidylyltransferase 2 (Cds2, Q99L43); Phosphatidate cytidylyltransferase 2 (Cds2, Q6NSU1); CDP-diacylglycerol--glycerol-3-phosphate 3-phosphatidyltransferase, mitochondrial (Pgs1, Q8BHF7); CDP-diacylglycerol--glycerol-3-phosphate 3-phosphatidyltransferase, mitochondrial (Pgs1, Q8R4R7); Phosphatidylglycerophosphatase and protein-tyrosine phosphatase 1 (Ptpmt1, Q66GT5); Phosphatidylglycerophosphatase and protein-tyrosine phosphatase 1 (Ptpmt1, Q9D622); Glycerol-3-phosphate acyltransferase; Cardiolipin synthase

## Genes in the diagram
Gpam, Crls1

## Metabolites
CDP-DG(16:0/20:5(5Z,8Z,11Z,14Z,17Z)); CDP-DG(18:2(9Z,12Z)/18:0); Coenzyme A; Cytidine monophosphate; Cytidine triphosphate; Dihydroxyacetone phosphate; Glycerol 3-phosphate; Hydrogen Ion; Linoleoyl-CoA; LysoPA(18:2(9Z,12Z)/0:0); NAD; NADH; PA(18:2(9Z,12Z)/18:0); PG(16:0/16:0); PGP(18:2(9Z,12Z)/18:0); Phosphate; Pyrophosphate; Stearoyl-CoA; Water